CP012830 (sDiegoMart/coralme): Pyrimidine catabolism
Organism: an organism or community that the file does not name
3 reactions and 4 genes.
The model file names no subsystems; reactions are grouped by the subsystem or pathway that their identifiers have in BiGG, VMH, KEGG or MetaCyc, so a group may be only a fragment of its pathway.

1. Dihydropyrimidinase (5,6-dihydrouracil), EC 3.5.2.2
   H2O + 5,6-dihydrouracil => H+ + N-Carbamoyl-beta-alanine  (cytosol)
   Genes: G_PA14_05770 [AO353_26570]
   Rhea 16121, 16122; KEGG R02269; MetaNetX MNXR97432

2. B-ureidopropionase, EC 3.5.1.6, 3.5.1.87
   H2O + 2 H+ + N-Carbamoyl-beta-alanine => Ammonium + CO2 + Beta-Alanine  (cytosol)
   Genes: G_PA14_05810 [AO353_26560]
   Rhea 11184, 11185; KEGG R00905; MetaNetX MNXR96347

3. Dihydrouracil dehydrogenase (NADP), EC 1.3.1.2, 1.3.1.1, 1.4.1.13, 1.4.1.14
   Nicotinamide adenine dinucleotide phosphate + 5,6-dihydrouracil <=> H+ + Nicotinamide adenine dinucleotide phosphate - reduced + Uracil  (cytosol)
   Genes: G_PA14_05740 [AO353_26580] and G_PA14_05750 [AO353_26575]
   Rhea 18093, 18094; KEGG R00978; MetaNetX MNXR97814